Oxidoreduction of electron transfer metabolites in an organism or community that the file does not name
Subsystem of SRR9221975.asm1 (Gibbons-Lab/2021_microbiome_course_data), a genome-scale metabolic model of an organism or community that the file does not name. It holds 4 reactions and 6 genes.
The model file names no subsystems; reactions are grouped by the subsystem or pathway that their identifiers have in BiGG, VMH, KEGG or MetaCyc, so a group may be only a fragment of its pathway.

- Carbon monoxide + Oxidized ferredoxin + H2O → CO2 + Reduced ferredoxin + 2 H+ in the cytosol. CO2FO, encoded by k79_152_88.
- Oxidized ferredoxin + Hydrogen → Reduced ferredoxin + 2 H+ in the cytosol. FNRR3, encoded by k79_76_101 or k79_92_115.
- 4.5 H+ [cytosol] + NADH [cytosol] + Ubiquinone-8 [cytosol] → 3.5 H+ [extracellular space] + NAD+ [cytosol] + Ubiquinol-8 [cytosol]. NADH dehydrogenase (ubiquinone-8 & 3.5 protons) (EC 1.6.5.3), encoded by k79_76_101 and k79_76_102 and k79_76_110.
- H+ + NADPH + Succinyl-CoA ⇌ CoA + NADP+ + Succinic semialdehyde in the cytosol. Succinyl-coA reductase (NADPH) (EC 1.2.1.76), encoded by k79_76_32.

Genes: k79_152_88, k79_76_101, k79_92_115, k79_76_102, k79_76_110, k79_76_32